SRR9205580.asm1 (Gibbons-Lab/2021_microbiome_course_data): Nucleotide Salvage Pathway
Organism: an organism or community that the file does not name
85 reactions and 35 genes.
The model file names no subsystems; reactions are grouped by the subsystem or pathway that their identifiers have in BiGG, VMH, KEGG or MetaCyc, so a group may be only a fragment of its pathway.

1. Adenylate kinase, EC 2.7.4.3
   AMP + ATP ⇌ 2 ADP  (cytosol)
   Genes: k141_39_46

2. Adentylate kinase (GTP), EC 2.7.4.10, 2.7.4.4
   AMP + GTP ⇌ ADP + GDP  (cytosol)
   Genes: k141_34_237 or k141_39_46

3. Adenylate cyclase, EC 4.6.1.1
   ATP → CAMP + Diphosphate  (cytosol)
   Genes: k141_12_154

4. 3',5'-cyclic-nucleotide phosphodiesterase, EC 3.1.4.17, 3.1.4.53
   CAMP + H2O → AMP + H+  (cytosol)

5. ADPribose diphosphatase, EC 3.6.1.13
   ADPribose + H2O → AMP + 2 H+ + Alpha-D-Ribose 5-phosphate  (cytosol)
   Genes: k141_24_32 or k141_40_104

6. Adenine phosphoribosyltransferase, EC 2.4.2.7, 2.4.2.8
   Adenine + 5-Phospho-alpha-D-ribose 1-diphosphate → AMP + Diphosphate  (cytosol)
   Genes: k141_46_40

7. Ap4A synthetase, EC 2.7.7
   2 ATP + H+ → P1,P4-Bis(5'-adenosyl) tetraphosphate + Diphosphate  (cytosol)
   Genes: k141_12_230

8. Ap4A hydrolase, EC 3.6.1.41
   P1,P4-Bis(5'-adenosyl) tetraphosphate + H2O → 2 ADP + 2 H+  (cytosol)

9. ATP amine hydrolysis (spontaneous), EC 3.5.4.17, 3.5.4.18
   ATP + H2O + H+ → ITP + Ammonium  (cytosol)
   Genes: none (spontaneous)

10. Adentylate kinase (ITP)
   AMP + ITP ⇌ ADP + IDP  (cytosol)
   Genes: k141_39_46

11. Nucleoside-triphosphatase (ITP), EC 3.6.1.5
   H2O + ITP → H+ + IDP + Phosphate  (cytosol)
   Genes: k141_28_121

12. Nucleoside triphosphate pyrophosphorylase (itp), EC 3.6.1.-, 3.6.1.8, 3.6.1.9
   H2O + ITP → H+ + IMP + Diphosphate  (cytosol)
   Genes: k141_28_19 or k141_39_22

13. Cytosine deaminase, EC 3.5.4.1
   Cytosine + H2O + H+ → Ammonium + Uracil  (cytosol)
   Genes: k141_23_56

14. Pyrimidine-nucleoside phosphorylase (uracil), EC 2.4.2.2, 2.4.2.3
   Phosphate + Uridine ⇌ Alpha-D-Ribose 1-phosphate + Uracil  (cytosol)

15. Uracil phosphoribosyltransferase, EC 2.4.2.9
   5-Phospho-alpha-D-ribose 1-diphosphate + Uracil → Diphosphate + UMP  (cytosol)
   Genes: k141_40_132

16. 5'-nucleotidase (UMP), EC 3.1.3.5
   H2O + UMP → Phosphate + Uridine  (cytosol)
   Genes: k141_39_58

17. UMP kinase, EC 2.7.4.14, 2.7.4.22, 2.7.4.4
   ATP + UMP ⇌ ADP + UDP  (cytosol)
   Genes: k141_12_11 or k141_25_55 or k141_28_191 or (k141_12_11 and k141_25_55)

18. Cytidylate kinase (CMP), EC 2.7.4.14, 2.7.4.25
   ATP + CMP ⇌ ADP + CDP  (cytosol)
   Genes: k141_12_11 or k141_28_191

19. Nucleoside-diphosphate kinase (ATP:CDP), EC 2.7.4.6
   ATP + CDP ⇌ ADP + CTP  (cytosol)
   Genes: k141_34_145 or k141_39_46

20. Nucleoside-triphosphatase (CTP), EC 3.6.1.15, 3.6.1.5
   CTP + H2O → CDP + H+ + Phosphate  (cytosol)
   Genes: k141_28_121 or k141_28_199

21. Pyruvate kinase(4), EC 2.7.1.40
   CDP + H+ + Phosphoenolpyruvate → CTP + Pyruvate  (cytosol)
   Genes: k141_28_164

22. Nucleoside triphosphate pyrophosphorylase (ctp), EC 3.6.1.65, 3.6.1.8, 3.6.1.9
   CTP + H2O → CMP + H+ + Diphosphate  (cytosol)
   Genes: k141_28_19 or k141_40_104

23. Ribonucleoside triphosphate reductase  CTP, EC 1.17.4.2
   CTP + Reduced thioredoxin → DCTP + H2O + Oxidized thioredoxin  (cytosol)
   Genes: k141_12_120

24. Nucleoside-diphosphate kinase (ATP:dCDP), EC 2.7.4.6
   ATP + DCDP ⇌ ADP + DCTP  (cytosol)
   Genes: k141_34_145 or k141_39_46

25. Nucleoside triphosphate pyrophosphorylase (dctp), EC 3.6.1.12, 3.6.1.65, 3.6.1.9
   DCTP + H2O → DCMP + H+ + Diphosphate  (cytosol)
   Genes: k141_28_19 or k141_40_104

26. Cytidylate kinase (dCMP), EC 2.7.4.13, 2.7.4.14, 2.7.4.25
   ATP + DCMP ⇌ ADP + DCDP  (cytosol)
   Genes: k141_12_11

27. 5'-nucleotidase (dCMP), EC 3.1.3.5, 3.1.3.89
   DCMP + H2O → Deoxycytidine + Phosphate  (cytosol)
   Genes: k141_39_58

28. Ribonucleoside-triphosphate reductase (CTP) (flavodoxin)
   CTP + Flavodoxin (reduced) - obsolete → DCTP + Flavodoxin (oxidized) - obsolete + H2O  (cytosol)

29. Ribonucleoside-diphosphate reductase (CDP), EC 1.17.4.1
   CDP + Reduced thioredoxin → DCDP + H2O + Oxidized thioredoxin  (cytosol)
   Genes: k141_12_120 or k141_46_182

30. GTP amine hydrolysis (spontaneous)
   GTP + H2O + H+ → Ammonium + XTP  (cytosol)
   Genes: none (spontaneous)

31. Nucleoside triphosphate pyrophosphorylase (xtp), EC 3.6.1.-, 3.6.1.66
   H2O + XTP → H+ + Diphosphate + Xanthosine 5'-phosphate  (cytosol)
   Genes: k141_28_19 or k141_39_22

32. 5'-nucleotidase (XMP), EC 3.1.3.5
   H2O + Xanthosine 5'-phosphate → Phosphate + Xanthosine  (cytosol)
   Genes: k141_39_58

33. Nucleoside-diphosphate kinase (ATP:GDP), EC 2.7.4.6
   ATP + GDP ⇌ ADP + GTP  (cytosol)
   Genes: k141_34_145 or k141_39_46

34. Nucleoside-diphosphate kinase (ATP:UDP), EC 2.7.4.6
   ATP + UDP ⇌ ADP + UTP  (cytosol)
   Genes: k141_34_145 or k141_39_46

35. Nucleoside triphosphate pyrophosphorylase (utp), EC 3.6.1.8, 3.6.1.9
   H2O + UTP → H+ + Diphosphate + UMP  (cytosol)
   Genes: k141_12_3 or k141_28_19

36. Ribonucleoside triphosphate reductase  UTP, EC 1.17.4.2
   Reduced thioredoxin + UTP → DUTP + H2O + Oxidized thioredoxin  (cytosol)
   Genes: k141_12_120

37. DUTP diphosphatase, EC 3.6.1.-, 3.6.1.23, 3.6.1.9
   DUTP + H2O → DUMP + H+ + Diphosphate  (cytosol)
   Genes: k141_28_19

38. 5'-nucleotidase (dUMP), EC 3.1.3.5, 3.1.3.89
   DUMP + H2O → Deoxyuridine + Phosphate  (cytosol)
   Genes: k141_39_58

39. Deoxyuridine kinase (ATP:Deoxyuridine), EC 2.7.1.145, 2.7.1.21
   ATP + Deoxyuridine → ADP + DUMP + H+  (cytosol)

40. Thymidylate synthase, EC 2.1.1.45
   DUMP + 5,10-Methylenetetrahydrofolate → 7,8-Dihydrofolate + DTMP  (cytosol)
   Genes: k141_46_128

41. DTMP kinase, EC 2.7.4.12, 2.7.4.13, 2.7.4.9
   ATP + DTMP ⇌ ADP + DTDP  (cytosol)
   Genes: k141_46_266

42. Nucleoside-diphosphate kinase (ATP:dTDP), EC 2.7.4.6
   ATP + DTDP ⇌ ADP + DTTP  (cytosol)
   Genes: k141_34_145 or k141_39_46

43. Nucleoside triphosphate pyrophosphorylase (dttp), EC 3.6.1.19, 3.6.1.9
   DTTP + H2O → DTMP + H+ + Diphosphate  (cytosol)
   Genes: k141_12_3 or k141_28_19

44. 5'-nucleotidase (dTMP), EC 3.1.3.35, 3.1.3.5, 3.1.3.89
   DTMP + H2O → Phosphate + Thymidine  (cytosol)
   Genes: k141_39_58

45. Thymidine kinase (ATP:thymidine), EC 2.7.1.145, 2.7.1.21
   ATP + Thymidine → ADP + DTMP + H+  (cytosol)
   Genes: k141_46_266

46. RE2954
   DTDP + H+ + Phosphoenolpyruvate → DTTP + Pyruvate  (cytosol)
   Genes: k141_28_164

47. Uridylate kinase (dUMP), EC 2.7.4.13, 2.7.4.4, 2.7.4.9
   ATP + DUMP ⇌ ADP + DUDP  (cytosol)
   Genes: k141_12_11 or k141_25_55 or k141_46_266

48. Nucleoside-diphosphate kinase (ATP:dUDP), EC 2.7.4.6
   ATP + DUDP ⇌ ADP + DUTP  (cytosol)
   Genes: k141_34_145 or k141_39_46

49. Nicotinate-nucleotide adenylyltransferase, EC 2.7.7.1, 2.7.7.18
   ATP + H+ + Nicotinate D-ribonucleotide ⇌ Deamino-NAD+ + Diphosphate  (cytosol)
   Genes: k141_28_203

50. 5'-nucleotidase (CMP), EC 3.1.3.5, 3.1.3.91
   CMP + H2O → Cytidine + Phosphate  (cytosol)
   Genes: k141_39_58

51. 5'-nucleotidase (AMP), EC 3.1.3.5
   AMP + H2O → Adenosine + Phosphate  (cytosol)
   Genes: k141_39_58

52. Adenosine deaminase, EC 3.5.4.4
   Adenosine + H2O + H+ → Inosine + Ammonium  (cytosol)
   Genes: k141_23_56 or k141_34_36

53. Adenosine kinase, EC 2.7.1.20, 2.7.1.74
   Adenosine + ATP → ADP + AMP + H+  (cytosol)
   Genes: k141_39_46 or k141_46_237

54. Nucleoside-triphosphatase (GTP), EC 3.6.1.15, 3.6.1.5, 3.6.5.1, 3.6.5.2, 3.6.5.3, 3.6.5.4, 3.6.5.5, 3.6.5.6
   GTP + H2O → GDP + H+ + Phosphate  (cytosol)
   Genes: k141_12_4 or k141_25_22 or k141_28_121 or k141_28_276 or k141_39_25 or k141_46_140 or (k141_23_10 and k141_28_276)

55. Nucleoside triphosphate pyrophosphorylase (gtp), EC 3.6.1.-, 3.6.1.8, 3.6.1.9
   GTP + H2O → GMP + H+ + Diphosphate  (cytosol)
   Genes: k141_28_19

56. Guanylate kinase (GMP:ATP), EC 2.7.4.8
   ATP + GMP ⇌ ADP + GDP  (cytosol)
   Genes: k141_34_237 or k141_46_266

57. 5'-nucleotidase (GMP), EC 3.1.3.5
   GMP + H2O → Guanosine + Phosphate  (cytosol)
   Genes: k141_39_58

58. Nucleoside triphosphate pyrophosphorylase (atp), EC 3.6.1.8, 3.6.1.9
   ATP + H2O → AMP + H+ + Diphosphate  (cytosol)
   Genes: k141_28_19

59. Nucleoside triphosphate tripolyhydrolase
   GTP + H2O → Guanosine + Inorganic triphosphate  (cytosol)
   Genes: k141_46_302

60. Pyruvate kinase(2), EC 2.7.1.40
   H+ + Phosphoenolpyruvate + UDP → Pyruvate + UTP  (cytosol)
   Genes: k141_28_164

61. Pyruvate kinase(3), EC 2.7.1.40
   GDP + H+ + Phosphoenolpyruvate → GTP + Pyruvate  (cytosol)
   Genes: k141_28_164

62. Ribonucleoside-diphosphate reductase (ADP), EC 1.17.4.1
   ADP + Reduced thioredoxin → DADP + H2O + Oxidized thioredoxin  (cytosol)
   Genes: k141_12_120 or k141_46_182

63. Deoxyadenylate kinase, EC 2.7.4.11, 2.7.4.13, 2.7.4.3
   ATP + DAMP ⇌ ADP + DADP  (cytosol)
   Genes: k141_39_46

64. Nucleoside-diphosphate kinase (ATP:dADP), EC 2.7.4.6
   ATP + DADP ⇌ ADP + DATP  (cytosol)
   Genes: k141_34_145 or k141_39_46

65. DATP amine hydrolysis (spontaneous)
   DATP + H2O + H+ → DITP(4-) + Ammonium  (cytosol)
   Genes: none (spontaneous)

66. Nucleoside triphosphate pyrophosphorylase (ditp), EC 3.6.1.-, 3.6.1.66
   DITP(4-) + H2O → DIMP C10H12N4O7P + H+ + Diphosphate  (cytosol)
   Genes: k141_28_19 or k141_39_22

67. 5'-nucleotidase (dIMP)
   DIMP C10H12N4O7P + H2O → Deoxyinosine + Phosphate  (cytosol)

68. Purine-nucleoside phosphorylase (Deoxyinosine), EC 2.4.2.1, 2.4.2.4
   Deoxyinosine + Phosphate ⇌ 2-Deoxy-D-ribose 1-phosphate + Hypoxanthine  (cytosol)

69. Purine-nucleoside phosphorylase (Deoxyguanosine), EC 2.4.2.1, 2.4.2.4
   Deoxyguanosine + Phosphate ⇌ 2-Deoxy-D-ribose 1-phosphate + Guanine  (cytosol)

70. Guanine deaminase, EC 3.5.4.3
   Guanine + H2O + H+ → Ammonium + Xanthine  (cytosol)
   Genes: k141_23_56

71. Xanthine phosphoribosyltransferase, EC 2.4.2.22, 2.4.2.8
   5-Phospho-alpha-D-ribose 1-diphosphate + Xanthine → Diphosphate + Xanthosine 5'-phosphate  (cytosol)
   Genes: k141_46_216

72. Guanine phosphoribosyltransferase, EC 2.4.2.22, 2.4.2.7, 2.4.2.8
   Guanine + 5-Phospho-alpha-D-ribose 1-diphosphate → GMP + Diphosphate  (cytosol)
   Genes: k141_46_216

73. Hypoxanthine phosphoribosyltransferase (Hypoxanthine), EC 2.4.2.8
   Hypoxanthine + 5-Phospho-alpha-D-ribose 1-diphosphate → IMP + Diphosphate  (cytosol)
   Genes: k141_46_216

74. Nucleoside triphosphate pyrophosphorylase (datp), EC 3.6.1.19, 3.6.1.9
   DATP + H2O → DAMP + H+ + Diphosphate  (cytosol)
   Genes: k141_28_19

75. 5'-nucleotidase (dAMP), EC 3.1.3.5, 3.1.3.89
   DAMP + H2O → Deoxyadenosine + Phosphate  (cytosol)
   Genes: k141_39_58

76. Deoxyadenosine deaminase, EC 3.5.4.4
   Deoxyadenosine + H2O + H+ → Deoxyinosine + Ammonium  (cytosol)
   Genes: k141_23_56

77. Ribonucleoside-diphosphate reductase (GDP), EC 1.17.4.1
   GDP + Reduced thioredoxin → DGDP + H2O + Oxidized thioredoxin  (cytosol)
   Genes: k141_12_120 or k141_46_182

78. Deoxyguanylate kinase (dGMP:ATP), EC 2.7.4.12, 2.7.4.13, 2.7.4.8
   ATP + DGMP ⇌ ADP + DGDP  (cytosol)
   Genes: k141_34_237 or k141_46_266

79. Nucleoside-diphosphate kinase (ATP:dGDP), EC 2.7.4.6
   ATP + DGDP ⇌ ADP + DGTP  (cytosol)
   Genes: k141_34_145 or k141_39_46

80. Nucleoside triphosphate pyrophosphorylase (dgtp), EC 3.6.1.-, 3.6.1.19, 3.6.1.9
   DGTP + H2O → DGMP + H+ + Diphosphate  (cytosol)
   Genes: k141_28_19

81. 5'-nucleotidase (dGMP), EC 3.1.3.5, 3.1.3.89
   DGMP + H2O → Deoxyguanosine + Phosphate  (cytosol)
   Genes: k141_39_58

82. Nucleoside triphosphate tripolyhydrolase, EC 3.1.5.1
   DGTP + H2O → Deoxyguanosine + Inorganic triphosphate  (cytosol)
   Genes: k141_46_302

83. Ribonucleoside-diphosphate reductase (UDP), EC 1.17.4.1
   Reduced thioredoxin + UDP → DUDP + H2O + Oxidized thioredoxin  (cytosol)
   Genes: k141_12_120 or k141_28_19 or k141_46_182

84. Ribonucleoside triphosphate reductase  ATP, EC 1.17.4.2
   ATP + Reduced thioredoxin → DATP + H2O + Oxidized thioredoxin  (cytosol)
   Genes: k141_12_120

85. Ribonucleoside triphosphate reductase  GTP, EC 1.17.4.2
   GTP + Reduced thioredoxin → DGTP + H2O + Oxidized thioredoxin  (cytosol)
   Genes: k141_12_120

Genes: k141_23_56, k141_34_36, k141_39_46, k141_34_237, k141_12_154, k141_46_237, k141_24_32, k141_40_104, k141_46_40, k141_12_230, k141_12_11, k141_28_191, k141_46_266, k141_28_19, k141_46_216, k141_34_145, k141_28_203, k141_39_58, k141_28_121, k141_12_4, k141_25_22, k141_28_276, k141_39_25, k141_46_140, k141_23_10, k141_28_199, k141_39_22, k141_12_3, k141_46_302, k141_28_164, k141_12_120, k141_46_182, k141_46_128, k141_25_55, k141_40_132